RECON4_modified (SysBioChalmers/EnzymeConstrained_humanModels): Bile acid synthesis
Organism: an organism or community that the file does not name
108 reactions and 35 genes.

1. Alpha-Methylacyl Coenzyme A Racemase (Reductase), EC 5.1.99.4
   25(R)DHCA-CoA + 0.5 O2 → H2O + 3alpha,7alpha-dihydroxy-5beta-cholest-24-enoyl-CoA  (endoplasmic reticulum)
   Genes: AMACR

2. Alpha-Methylacyl Coenzyme A Racemase, EC 5.1.99.4
   25(R)THCA-CoA → 25(S)THCA-CoA  (endoplasmic reticulum)
   Genes: AMACR

3. Bile Acid Coenzyme A: Amino Acid N-Acyltransferase, EC 2.3.1.65
   choloyl-CoA + glycine → CoA + glycocholate  (peroxisome)
   Genes: BAAT or BAAT

4. Hydroxysteroid (17-Beta) Dehydrogenase 4, EC 3.10.1.1
   3alpha,7alpha,12alpha-trihydroxy-5beta-cholest-24-enoyl-CoA + H+ + NADPH + O2 → 3alpha,7alpha,12alpha-trihydroxy-5beta-24-oxocholestanoyl-CoA + H2O + NADP+  (peroxisome)
   Genes: HSD17B4

5. 5-Beta-Cytochrome P450, Family 27, Subfamily A, Polypeptide 1, EC 1.14.13.15
   5beta-cholestane-3alpha,7alpha,26-triol + H+ + NADPH + O2 → 3alpha,7alpha-dihydroxy-5beta-cholestan-26-al + 2 H2O + NADP+  (mitochondria)
   Genes: CYP27A1

6. Cytochrome P450 27, EC 1.14.13.15
   3alpha,7alpha-dihydroxy-5beta-cholestan-26-al + NADPH + O2 → 3alpha,7alpha-dihydroxy-5beta-cholestanate + H2O + NADP+  (mitochondria)
   Genes: CYP27A1

7. RE1807, EC 1.14.13.67
   3alpha,7alpha-dihydroxy-5beta-cholestan-26-al + H2O + NADP+ ⇌ 3alpha,7alpha-dihydroxy-5beta-cholestanate + 2 H+ + NADPH  (mitochondria)
   Genes: CYP27A1
   Evidence: PMID 9660774

8. RE1804M, EC 1.5.3.11
   5beta-cholestane-3alpha,7alpha,26-triol + NAD+ ⇌ 3alpha,7alpha-dihydroxy-5beta-cholestan-26-al + H+ + NADH  (mitochondria)
   Genes: CYP27A1
   Evidence: PMID 9660774

9. Cytochrome P450, Family 46, Subfamily A, Polypeptide 1, EC 1.14.13.98
   cholesterol + H+ + NADPH + O2 → H2O + NADP+ + 24-hydroxycholesterol  (endoplasmic reticulum)
   Genes: CYP46A1

10. Oxysterol 7-Alpha-Hydroxylase, EC 1.14.13.15
   H+ + NADPH + O2 + 24-hydroxycholesterol → H2O + NADP+ + cholest-5-ene-3beta,7alpha,24(S)-triol  (endoplasmic reticulum)
   Genes: CYP39A1

11. Oxysterol 7Alpha-Hydroxylase, EC 1.14.13.17
   26-hydroxycholesterol + H+ + NADPH + O2 → H2O + NADP+ + cholest-5-ene-3beta,7alpha,27-triol  (endoplasmic reticulum)
   Genes: CYP7B1

12. 5Beta-Cholestane-3Alpha, 7Alpha, 12Alpha, 26-Tetraol:NAD+ 26-Oxidoreductase Bile Acid Biosynthesis, EC 1.1.1.161
   NAD+ + 3alpha,7alpha-dihydroxy-5beta-cholest-24-enoyl-CoA → 3alpha,7alpha,12alpha-trihydroxy-5beta-cholestan-26-al + NADH  (cytosol)
   Evidence: PMID 1591235, 6338006

13. 3Alpha, 7Alpha, 12Alpha-Trihydroxy-5Beta-Cholestan-26-Al:NAD+ 26-Oxidoreductase Bile Acid Biosynthesis, EC 1.2.1.40
   3alpha,7alpha,12alpha-trihydroxy-5beta-cholestan-26-al + H2O + NAD+ → 3alpha,7alpha,12alpha-trihydroxy-5beta-cholestanate + 2 H+ + NADH  (cytosol)
   Evidence: PMID 1591235, 5723340, 5914340

14. RE2626
   H2O + NADP+ + 3alpha,7alpha,12alpha-trihydroxy-5beta-cholestan-27-al ⇌ 3alpha,7alpha,12alpha-trihydroxy-5beta-cholestanate + 2 H+ + NADPH  (cytosol)
   Evidence: PMID 9210654, 9660774

15. Aldehyde Dehydrogenase (NAD+), EC 1.2.1.3
   3alpha,7alpha,12alpha-trihydroxy-5beta-cholestanate + 2 H+ + NADH ⇌ H2O + NAD+ + 3alpha,7alpha,12alpha-trihydroxy-5beta-cholestan-27-al  (cytosol)
   Genes: ALDH3A1 or ALDH9A1
   Evidence: PMID 1591235

16. RE3252
   5beta-cholestane-3alpha,7alpha,12alpha,27,27-pentaol ⇌ H2O + 3alpha,7alpha,12alpha-trihydroxy-5beta-cholestan-27-al  (cytosol)
   Evidence: PMID 9210654, 9660774

17. Cholest-5-Ene-3Beta, 7Alpha-Diol:NAD+ 3-Oxidoreductase Bile Acid Biosynthesis, EC 1.1.1.181
   25-hydroxycholesterol + NADP+ ⇌ 7alpha-hydroxycholest-4-en-3-one + H+ + NADPH  (endoplasmic reticulum)
   Genes: HSD3B7
   Evidence: PMID 12679481

18. Active Transport
   7alpha,12alpha-dihydroxycholest-4-en-3-one [endoplasmic reticulum] + ATP [endoplasmic reticulum] + H2O [endoplasmic reticulum] → 7alpha,12alpha-dihydroxycholest-4-en-3-one [cytosol] + ADP [endoplasmic reticulum] + H+ [endoplasmic reticulum] + Pi [endoplasmic reticulum]
   Evidence: PMID 12543708

19. Steroid Delta-Isomerase, EC 5.3.3.1
   NAD+ + 7alpha-hydroxycholesterol ⇌ 7alpha-hydroxycholest-4-en-3-one + H+ + NADH  (cytosol)
   Evidence: PMID 10599696, 11067870, 11454857, 1401999

20. Steroid Delta-Isomerase, EC 5.3.3.1
   NAD+ + 20-hydroxycholesterol ⇌ H+ + NADH + 7alpha-hydroxycholest-4-en-3-one  (mitochondria)
   Genes: HSD3B1 or HSD3B2
   Evidence: PMID 10599696, 11067870, 11454857, 1401999

21. 3Alpha-Hydroxysteroid 3-Dehydrogenase (Si-Specific), EC 1.1.1.50
   5beta-cholestane-3alpha,7alpha-diol + 2 NADP+ ⇌ 2 H+ + 2 NADPH + 7alpha-hydroxycholest-4-en-3-one  (mitochondria)
   Evidence: PMID 11454857

22. RE2814, EC 3.5.1.14
   26-hydroxycholesterol + NAD+ ⇌ H+ + NADH + 7alpha-hydroxycholest-4-en-3-one  (mitochondria)

23. Quinine 3-Monooxygenase, EC 1.14.13.67
   5beta-cholestan-3alpha,7alpha,12alpha-triol + H+ + NADPH + O2 → H2O + NADP+ + 5beta-cholestane-3alpha,7alpha,12alpha,25-tetrol  (cytosol)
   Evidence: PMID 10706592, 11454857, 9931427

24. Quinine 3-Monooxygenase, EC 1.14.13.67
   H+ + NADPH + O2 + 5beta-cholestane-3alpha,7alpha,12alpha,25-tetrol → H2O + NADP+ + 5beta-cholestane-3alpha,7alpha,12alpha,23,25-pentol  (cytosol)
   Evidence: PMID 10706592, 11454857, 9931427

25. Quinine 3-Monooxygenase, EC 1.14.13.67
   H+ + NADPH + O2 + 5beta-cholestane-3alpha,7alpha,12alpha,25-tetrol → H2O + NADP+ + 5beta-cholestane-3alpha,7alpha,12alpha,24r,25-pentol  (cytosol)
   Evidence: PMID 10706592, 11454857, 9931427

26. Quinine 3-Monooxygenase, EC 1.14.13.67
   H+ + NADPH + O2 + 5beta-cholestane-3alpha,7alpha,12alpha,25-tetrol → H2O + NADP+ + 5beta-cholestane-3alpha,7alpha,12alpha,25,27-pentol  (cytosol)
   Evidence: PMID 10706592, 11454857, 9931427

27. RE1826, EC 1.1.1.1
   5beta-cholestane-3alpha,7alpha-diol + H+ + NADPH + O2 → H2O + NADP+ + 5Beta-Cholestane-3Alpha,7Alpha,27-Triol  (cytosol)
   Evidence: PMID 11454857

28. RE1804, EC 1.5.3.11
   NAD+ + 5Beta-Cholestane-3Alpha,7Alpha,27-Triol ⇌ 3alpha,7alpha-dihydroxy-5beta-cholestan-26-al + H+ + NADH  (cytosol)
   Evidence: PMID 9660774

29. 3Alpha, 7Alpha-Dihydroxy-5Beta-Cholestan-26-Al:NAD+ Oxidoreductase Bile Acid Biosynthesis, EC 1.2.1.3
   3alpha,7alpha-dihydroxy-5beta-cholestan-26-al + H2O + NAD+ ⇌ 3alpha,7alpha-dihydroxy-5beta-cholestanate + 2 H+ + NADH  (cytosol)
   Genes: ALDH3A2 or ALDH2 or ALDH1B1 or ALDH9A1 or ALDH7A1
   Evidence: PMID 11182138, 8155713, 9538213

30. RE1807, EC 5.3.3.8
   3alpha,7alpha-dihydroxy-5beta-cholestan-26-al + H2O + NADP+ ⇌ 3alpha,7alpha-dihydroxy-5beta-cholestanate + 2 H+ + NADPH  (cytosol)
   Evidence: PMID 9660774

31. RE1826M, EC 5.3.3.1
   5beta-cholestane-3alpha,7alpha-diol + H+ + NADPH + O2 → H2O + NADP+ + 5Beta-Cholestane-3Alpha,7Alpha,27-Triol  (mitochondria)
   Genes: CYP27A1
   Evidence: PMID 11454857

32. RE1827, EC 5.3.3.1
   26-hydroxycholesterol + NADP+ ⇌ H+ + NADPH + 3beta-hydroxy-5-cholestenal  (cytosol)
   Evidence: PMID 9660774

33. RE1830, EC 1.14.13.67
   H2O + NADP+ + 3beta-hydroxy-5-cholestenal ⇌ 2 H+ + NADPH + 3beta-hydroxy-5-cholestene-27-oate  (cytosol)
   Evidence: PMID 9660774

34. RE1828
   H+ + NADPH + O2 + 3beta-hydroxy-5-cholestene-27-oate → H2O + NADP+ + 3beta,7alpha-dihydroxy-5-cholestenoate  (cytosol)
   Evidence: PMID 9660774

35. RE1829
   NADP+ + 3beta,7alpha-dihydroxy-5-cholestenoate ⇌ H+ + NADPH + 7alpha-hydroxy-3-oxo-4-cholestenoic acid  (cytosol)
   Evidence: PMID 9660774

36. Formation of Lithocholic Acid
   H2O + NADP+ + 3beta-hydroxy-5-cholestenal → 2 H+ + lithocholate + NADPH  (cytosol)
   Evidence: PMID 6047622

37. Bile Acid-CoA:Amino Acid N-Acyltransferase, EC 2.3.1.65
   ATP + lithocholate + taurine → AMP + H+ + PPi + taurolithocholate  (cytosol)
   Genes: BAAT or BAAT
   Evidence: PMID 11980911

38. Taurolithocholic Acid 3-Sulfate
   PAPS + taurolithocholate → H+ + PAP + sulfotaurolithocholate  (cytosol)
   Genes: SULT2A1
   Evidence: PMID 19131563, 16949895

39. Bile Acid-CoA:Amino Acid N-Acyltransferase, EC 2.3.1.65
   ATP + glycine + lithocholate → AMP + glycolithocholate + H+ + PPi  (cytosol)
   Genes: BAAT or BAAT
   Evidence: PMID 11980911

40. 3-dehydro-lithocholic acid formation, EC 1.14.13.97
   H+ + lithocholate + NADPH + O2 → 2 H2O + NADP+ + 3-dehydro-Lithocholate  (cytosol)
   Genes: CYP3A4
   Evidence: PMID 15708356, 17263554

41. UDP-Glucuronosyltransferase (UGT) cytosolic (lithocholic acid), EC 2.4.1.17
   lithocholate + UDP-glucuronate → UDP + Lithocholic acid-24glucuronide, CDCA-24G  (cytosol)
   Genes: UGT2A3 or UGT2B7 or UGT2A1 or UGT1A3 or UGT2A3
   Evidence: PMID 17058234, 23756265, 25210150

42. UDP-Glucuronosyltransferase (UGT) cytosolic (lithocholic acid), EC 2.4.1.17
   lithocholate + UDP-glucuronate → UDP + Lithocholic acid-3glucuronide, CDCA-3G  (cytosol)
   Genes: UGT2A3 or UGT2B7 or UGT2A1 or UGT2A3
   Evidence: PMID 17058234, 23756265, 25210150, 16749861, 10529008, 21995321

43. Lithocholic acid sulfotransferase, EC 2.8.2.14
   lithocholate + PAPS → H+ + PAP + Lithocholic acid 3-sulfate  (cytosol)
   Genes: SULT2A1
   Evidence: PMID 16949895, 19131563, 25210150

44. Propionyl Coenzyme A C2-Trimethyltridecanoyltransferase, EC 2.3.1.154
   25(R)DHCA-CoA + CoA + O2 → chenodeoxycholoyl-CoA + H2O + propanoyl-CoA  (cytosol)
   Evidence: PMID 10706581

45. Palmitoyl Coenzyme A Hydrolase, EC 3.1.2.2
   H2O + propanoyl-CoA ⇌ CoA + H+ + propanoate  (cytosol)
   Genes: BAAT or ACOT1 or ACOT6 or BAAT
   Evidence: PMID 11013297

46. Propionyl Coenzyme A C2-Trimethyltridecanoyltransferase, EC 2.3.1.154
   CoA + O2 + 25(R)DHCA-CoA ⇌ H2O + propanoyl-CoA + chenodeoxycholoyl-CoA  (mitochondria)
   Genes: SCP2
   Evidence: PMID 10706581

47. Palmitoyl Coenzyme A Hydrolase, EC 3.1.2.2
   H2O + chenodeoxycholoyl-CoA ⇌ CoA + H+ + Chenodeoxycholate  (mitochondria)
   Genes: ACOT7 or ACOT2
   Evidence: PMID 10817395, 10944470, 11454857, 11673457

48. RE2625M, EC 1.14.13.67
   5beta-cholestane-3alpha,7alpha,12alpha,26-tetrol + NAD+ ⇌ 3alpha,7alpha,12alpha-trihydroxy-5beta-cholestan-27-al + H+ + NADH  (mitochondria)
   Genes: CYP27A1
   Evidence: PMID 9660774

49. RE2626M
   3alpha,7alpha,12alpha-trihydroxy-5beta-cholestan-27-al + H2O + NADP+ ⇌ 3alpha,7alpha,12alpha-trihydroxy-5beta-cholestanate + 2 H+ + NADPH  (mitochondria)
   Genes: CYP27A1
   Evidence: PMID 9210654, 9660774

50. Aldehyde Dehydrogenase (NAD+), EC 1.2.1.3
   3alpha,7alpha,12alpha-trihydroxy-5beta-cholestanate + 2 H+ + NADH → 3alpha,7alpha,12alpha-trihydroxy-5beta-cholestan-27-al + H2O + NAD+  (mitochondria)
   Genes: ALDH2 or ALDH1B1 or ALDH7A1
   Evidence: PMID 1591235

51. RE2632, EC 2.1.1.13
   cholest-5-ene-3beta,7alpha,27-triol + H+ + 2 NADPH + 2 O2 → 3 H2O + 2 NADP+ + 3beta,7alpha-dihydroxy-5-cholestenoate  (cytosol)
   Evidence: PMID 9660774

52. RE2633, EC 1.11.1.7
   NADP+ + 5beta-cholestane-3alpha,7alpha,12alpha,24s,25-pentol ⇌ H+ + NADPH + 3alpha,7alpha,12alpha,25-tetrahydroxy-5beta-cholestane-24-one  (cytosol)
   Evidence: PMID 10706592, 9931427

53. Bile Acid-CoA:Amino Acid N-Acyltransferase, EC 2.3.1.65
   ATP + lithocholate + taurine → AMP + H+ + PPi + taurolithocholate  (peroxisome)
   Genes: BAAT or BAAT
   Evidence: PMID 11980911

54. Bile Acid-CoA:Amino Acid N-Acyltransferase, EC 2.3.1.65
   ATP + glycine + lithocholate ⇌ AMP + glycolithocholate + H+ + PPi  (peroxisome)
   Genes: BAAT or BAAT
   Evidence: PMID 11980911

55. RE3251
   5beta-cholestane-3alpha,7alpha,12alpha,26-tetrol + H+ + NADPH + O2 → 5beta-cholestane-3alpha,7alpha,12alpha,27,27-pentaol + H2O + NADP+  (cytosol)
   Evidence: PMID 9210654, 9660774

56. RE3251
   5beta-cholestane-3alpha,7alpha,12alpha,26-tetrol + H+ + NADPH + O2 → 5beta-cholestane-3alpha,7alpha,12alpha,27,27-pentaol + H2O + NADP+  (mitochondria)
   Genes: CYP27A1
   Evidence: PMID 9210654, 9660774

57. Aldehyde Dehydrogenase (NAD+), EC 1.2.1.3
   3alpha,7alpha,12alpha-trihydroxy-5beta-cholestanate + 2 H+ + NADH ⇌ H2O + NAD+ + 3alpha,7alpha,12alpha-trihydroxy-5beta-cholestan-27-al  (endoplasmic reticulum)
   Genes: ALDH3A2 or ALDH3A1
   Evidence: PMID 1591235

58. Formation of 7-Ketolithocholate
   H+ + NADPH + O2 + Chenodeoxycholate → 2 H2O + NADP+ + 7-Ketolithocholate  (cytosol)
   Evidence: PMID 11344576, 6631218

59. Formation of Ursodeoxycholate
   H+ + NADPH + 7-Ketolithocholate → NADP+ + ursodeoxycholate  (cytosol)
   Evidence: PMID 11344576, 6631218

60. Formation of Ursodeoxycholyl Coa
   ATP + CoA + ursodeoxycholate → AMP + PPi + Ursodeoxycholyl Coenzyme A  (cytosol)
   Evidence: PMID 11344576, 6631218

61. Formation of Tauroursodeoxycholate
   taurine + Ursodeoxycholyl Coenzyme A → CoA + H+ + tauroursodeoxycholate  (cytosol)
   Genes: BAAT or BAAT
   Evidence: PMID 11344576, 6631218

62. Transport of Bile Acid, Tauroursodeoxycholate, Active Transport
   ATP [cytosol] + H2O [cytosol] + tauroursodeoxycholate [cytosol] → ADP [cytosol] + H+ [cytosol] + Pi [cytosol] + tauroursodeoxycholate [extracellular]
   Genes: ABCB11 or ABCC3 or ABCC11 or ABCB11
   Evidence: PMID 19498215

63. Tauroursodeoxycholic acid sulfotransferase, EC 2.8.2.14
   PAPS + tauroursodeoxycholate → H+ + PAP + Tauroursodeoxycholic acid 3-sulfate  (cytosol)
   Genes: SULT2A1
   Evidence: PMID 16949895, 19131563, 25210150

64. Formation of Glycoursodeoxycholate
   glycine + Ursodeoxycholyl Coenzyme A → CoA + glycoursodeoxycholate + H+  (cytosol)
   Genes: BAAT or BAAT
   Evidence: PMID 11344576, 6631218

65. Transport of Bile Acid, Glycoursodeoxycholate, Active Transport
   ATP [cytosol] + glycoursodeoxycholate [cytosol] + H2O [cytosol] → ADP [cytosol] + glycoursodeoxycholate [extracellular] + H+ [cytosol] + Pi [cytosol]
   Genes: ABCB11 or ABCC3 or ABCC11 or ABCB11
   Evidence: PMID 19498215

66. Glycoursodeoxycholic acid sulfotransferase, EC 2.8.2.14
   glycoursodeoxycholate + PAPS → H+ + PAP + Glycoursodeoxycholic acid 3-sulfate  (cytosol)
   Genes: SULT2A1
   Evidence: PMID 16949895, 19131563, 25210150

67. Ursodeoxycholic acid sulfotransferase, EC 2.8.2.14
   PAPS + ursodeoxycholate → H+ + PAP + Ursodeoxycholic acid 3-sulfate  (cytosol)
   Genes: SULT2A1
   Evidence: PMID 16949895, 19131563, 25210150

68. 3-dehydrocholic acid formation, EC 1.14.13.97
   cholate + H+ + NADPH + O2 → 2 H2O + NADP+ + 3-Dehydrocholic acid; 3oxo-7alpha,12alpha-Dihydroxy-5beta-cholan-24-oic acid  (cytosol)
   Genes: CYP3A4
   Evidence: PMID 15708356, 17263554

69. 3-dehydro-chenodehydroxycholic acid formation, EC 1.14.13.97
   H+ + NADPH + O2 + Chenodeoxycholate → 2 H2O + NADP+ + 3-Dehydrochenodeoxychollyc acid; 7oxo-3alpha-hydroxy-5beta-cholan-24-oic acid  (cytosol)
   Genes: CYP3A4
   Evidence: PMID 15708356, 17263554

70. 3-dehydro-deoxycholic acid formation, EC 1.14.13.97
   3alpha,12alpha-dihydroxy-5beta-cholanate + H+ + NADPH + O2 → 2 H2O + NADP+ + 3-dehydro-Deoxycholate  (cytosol)
   Genes: CYP3A4
   Evidence: PMID 15708356, 17263554

71. UDP-Glucuronosyltransferase (UGT) cytosolic (cholic acid), EC 2.4.1.17
   cholate + UDP-glucuronate → UDP + Cholic acid-24glucuronide, CA-24G  (cytosol)
   Genes: UGT2A1
   Evidence: PMID 10529008, 8244999, 21995321, 23756265

72. UDP-Glucuronosyltransferase (UGT) (cholic acid), EC 2.4.1.17
   cholate + UDP-glucuronate → UDP + Cholic acid-24glucuronide, CA-24G  (endoplasmic reticulum)
   Genes: UGT2A1
   Evidence: PMID 10529008, 8244999, 21995321, 23756265

73. Cholic acid sulfotransferase, EC 2.8.2.14
   cholate + PAPS → H+ + PAP + Cholic acid 3-sulfate  (cytosol)
   Genes: SULT2A1
   Evidence: PMID 16949895, 19131563, 25210150

74. UDP-Glucuronosyltransferase (UGT) cytosolic (chenodeoxycholic acid), EC 2.4.1.17
   UDP-glucuronate + Chenodeoxycholate → UDP + Chenodeoxycholic acid-24glucuronide, CDCA-24G  (cytosol)
   Genes: UGT2A3 or UGT2A1 or UGT1A3 or UGT2A3
   Evidence: PMID 17058234, 23756265, 25210150

75. UDP-Glucuronosyltransferase (UGT) (chenodeoxycholic acid), EC 2.4.1.17
   UDP-glucuronate + Chenodeoxycholate → UDP + Chenodeoxycholic acid-24glucuronide, CDCA-24G  (endoplasmic reticulum)
   Genes: UGT2A3 or UGT2A1 or UGT1A3 or UGT2A3
   Evidence: PMID 17058234, 23756265, 25210150

76. UDP-Glucuronosyltransferase (UGT) cytosolic (chenodeoxycholic acid), EC 2.4.1.17
   UDP-glucuronate + Chenodeoxycholate → UDP + Chenodeoxycholic acid-3glucuronide, CDCA-3G  (cytosol)
   Genes: UGT2A3 or UGT2B7 or UGT2A1 or UGT2A3
   Evidence: PMID 17058234, 23756265, 25210150, 16749861, 10529008

77. UDP-Glucuronosyltransferase (UGT) ER (chenodeoxycholic acid), EC 2.4.1.17
   UDP-glucuronate + Chenodeoxycholate → UDP + Chenodeoxycholic acid-3glucuronide, CDCA-3G  (endoplasmic reticulum)
   Genes: UGT2A3 or UGT2B7 or UGT2A1 or UGT2A3
   Evidence: PMID 17058234, 23756265, 25210150, 16749861, 10529008

78. Chenodeoxycholic acid 6alpha-hydroxylase, EC 1.14.13.97
   H+ + NADPH + O2 + Chenodeoxycholate → H2O + NADP+ + Hyocholic acid; gamma-Muricholate  (cytosol)
   Genes: CYP3A4
   Evidence: PMID 10216279, 17263554

79. UDP-Glucuronosyltransferase (UGT) cytosolic (hyocholic acid), EC 2.4.1.17
   UDP-glucuronate + Hyocholic acid; gamma-Muricholate → UDP + Hyocholic acid-24glucuronide, HCA-24G  (cytosol)
   Genes: UGT2A3 or UGT2B7 or UGT2A1 or UGT2A3
   Evidence: PMID 10529008, 8244999, 21995321, 23756265

80. UDP-Glucuronosyltransferase (UGT) cytosolic (hyocholic acid), EC 2.4.1.17
   UDP-glucuronate + Hyocholic acid; gamma-Muricholate → UDP + Hyocholic acid-6glucuronide, HCA-6G  (cytosol)
   Genes: UGT2B4 or UGT2B7
   Evidence: PMID 10529008, 8244999, 23756265

81. UDP-Glucuronosyltransferase (UGT) cytosolic (deoxycholic acid), EC 2.4.1.17
   3alpha,12alpha-dihydroxy-5beta-cholanate + UDP-glucuronate → UDP + Deoxycholic acid-24glucuronide, CDA-24G  (cytosol)
   Genes: UGT2B7 or UGT2A1
   Evidence: PMID 23756265, 21995321

82. UDP-Glucuronosyltransferase (UGT) ER (deoxycholic acid), EC 2.4.1.17
   3alpha,12alpha-dihydroxy-5beta-cholanate + UDP-glucuronate → UDP + Deoxycholic acid-24glucuronide, CDA-24G  (endoplasmic reticulum)
   Genes: UGT2B7 or UGT2A1
   Evidence: PMID 23756265, 21995321

83. UDP-Glucuronosyltransferase (UGT) cytosolic (deoxycholic acid), EC 2.4.1.17
   3alpha,12alpha-dihydroxy-5beta-cholanate + UDP-glucuronate → UDP + Deoxycholic acid-3glucuronide, CDA-3G  (cytosol)
   Genes: UGT2B7 or UGT2A1
   Evidence: PMID 23756265, 21995321

84. UDP-Glucuronosyltransferase (UGT) ER (deoxycholic acid), EC 2.4.1.17
   3alpha,12alpha-dihydroxy-5beta-cholanate + UDP-glucuronate → UDP + Deoxycholic acid-3glucuronide, CDA-3G  (endoplasmic reticulum)
   Genes: UGT2B7 or UGT2A1
   Evidence: PMID 23756265, 21995321

85. Deoxycholic acid sulfotransferase, EC 2.8.2.14
   3alpha,12alpha-dihydroxy-5beta-cholanate + PAPS → H+ + PAP + Deoxycholic acid 3-sulfate  (cytosol)
   Genes: SULT2A1
   Evidence: PMID 16949895, 19131563, 25210150

86. Glycocholic acid sulfotransferase, EC 2.8.2.14
   glycocholate + PAPS → H+ + PAP + Glycocholic acid 3-sulfate  (cytosol)
   Genes: SULT2A1
   Evidence: PMID 16949895, 19131563, 25210150

87. Glycochenodeoxycholic acid sulfotransferase, EC 2.8.2.14
   glycochenodeoxycholate + PAPS → H+ + PAP + Glycochenodeoxycholic acid 3-sulfate  (cytosol)
   Genes: SULT2A1
   Evidence: PMID 16949895, 19131563, 25210150

88. Glycodeoxycholic acid sulfotransferase, EC 2.8.2.14
   glycodeoxycholate + PAPS → H+ + PAP + Glycodeoxycholic acid 3-sulfate  (cytosol)
   Genes: SULT2A1
   Evidence: PMID 16949895, 19131563, 25210150

89. UDP-Glucuronosyltransferase (UGT) (hyocholic acid), EC 2.4.1.17
   UDP-glucuronate + Hyocholic acid; gamma-Muricholate → UDP + Hyocholic acid-24glucuronide, HCA-24G  (endoplasmic reticulum)
   Genes: UGT2A3 or UGT2B7 or UGT2A1 or UGT2A3
   Evidence: PMID 10529008, 8244999, 21995321, 23756265

90. UDP-Glucuronosyltransferase (UGT) ER (hyocholic acid), EC 2.4.1.17
   UDP-glucuronate + Hyocholic acid; gamma-Muricholate → UDP + Hyocholic acid-6glucuronide, HCA-6G  (endoplasmic reticulum)
   Genes: UGT2B4 or UGT2B7
   Evidence: PMID 10529008, 8244999, 23756265

91. UDP-Glucuronosyltransferase (UGT) cytosolic (hyodeoxycholic acid), EC 2.4.1.17
   hyodeoxycholate + UDP-glucuronate → H+ + UDP + Hyodeoxycholic acid-24glucuronide, HDCA-24G  (cytosol)
   Genes: UGT2A3 or UGT2A1 or UGT1A3 or UGT2A3
   Evidence: PMID 10529008, 8244999, 21995321, 23756265

92. UDP-Glucuronosyltransferase (UGT) (hyodeoxycholic acid), EC 2.4.1.17
   UDP-glucuronate + hyodeoxycholate → H+ + UDP + Hyodeoxycholic acid-24glucuronide, HDCA-24G  (endoplasmic reticulum)
   Genes: UGT2A3 or UGT2A1 or UGT1A3 or UGT2A3
   Evidence: PMID 10529008, 8244999, 21995321, 23756265

93. UDP-Glucuronosyltransferase (UGT) cytosolic (hyodeoxycholic acid), EC 2.4.1.17
   hyodeoxycholate + UDP-glucuronate → H+ + UDP + Hyodeoxycholic acid-6glucuronide, HDCA-6G  (cytosol)
   Genes: UGT2A3 or UGT2B4 or UGT2B7 or UGT2A1 or UGT2A3
   Evidence: PMID 10529008, 8244999, 23756265

94. UDP-Glucuronosyltransferase (UGT) ER (hyodeoxycholic acid), EC 2.4.1.17
   UDP-glucuronate + hyodeoxycholate → H+ + UDP + Hyodeoxycholic acid-6glucuronide, HDCA-6G  (endoplasmic reticulum)
   Genes: UGT2A3 or UGT2B4 or UGT2B7 or UGT2A1 or UGT2A3
   Evidence: PMID 10529008, 8244999, 23756265

95. UDP-Glucuronosyltransferase (UGT) ER (lithocholic acid), EC 2.4.1.17
   lithocholate + UDP-glucuronate → UDP + Lithocholic acid-24glucuronide, CDCA-24G  (endoplasmic reticulum)
   Genes: UGT2A3 or UGT2B7 or UGT2A1 or UGT1A3 or UGT2A3
   Evidence: PMID 17058234, 23756265, 25210150

96. UDP-Glucuronosyltransferase (UGT) ER (lithocholic acid), EC 2.4.1.17
   lithocholate + UDP-glucuronate → UDP + Lithocholic acid-3glucuronide, CDCA-3G  (endoplasmic reticulum)
   Genes: UGT2A3 or UGT2B7 or UGT2A1 or UGT2A3
   Evidence: PMID 17058234, 23756265, 25210150, 16749861, 10529008, 21995321

97. Taurocholic acid sulfotransferase, EC 2.8.2.14
   PAPS + taurocholate → H+ + PAP + Taurocholic acid 3-sulfate  (cytosol)
   Genes: SULT2A1
   Evidence: PMID 16949895, 19131563, 25210150

98. Taurochenodeoxycholic acid 6alpha-hydroxylase, EC 1.14.13.97
   NADPH + O2 + taurochenodeoxycholate → H2O + NADP+ + Taurohyocholic acid; N-(3alpha,6alpha,7alpha-Trihydroxy-5beta-cholan-24-oyl)taurine  (cytosol)
   Genes: CYP3A4
   Evidence: PMID 10216279, 17263554

99. Taurochenodeoxycholic acid sulfotransferase, EC 2.8.2.14
   PAPS + taurochenodeoxycholate → H+ + PAP + Taurochenodeoxycholic acid 3-sulfate  (cytosol)
   Genes: SULT2A1
   Evidence: PMID 16949895, 19131563, 25210150

100. Taurodeoxycholic acid sulfotransferase, EC 2.8.2.14
   PAPS + taurodeoxycholate → H+ + PAP + Taurodeoxycholic acid 3-sulfate  (cytosol)
   Genes: SULT2A1
   Evidence: PMID 16949895, 19131563, 25210150

101. Acyl-Coenzyme A Oxidase 2, Branched Chain, EC 1.3.3.6
   3alpha,7alpha-dihydroxy-5beta-cholest-24-enoyl-CoA + FADH2 + 0.5 O2 → (24R,25R)3alpha,7alpha,24-trihydroxy-5beta-cholestanoyl-CoA + FAD  (peroxisome)
   Genes: ACOX2
   Evidence: PMID 11181649

102. Hydroxysteroid (17-Beta) Dehydrogenase 4
   (24R,25R)3alpha,7alpha,24-trihydroxy-5beta-cholestanoyl-CoA + 2 H+ + 2 NADPH + O2 → 3alpha,7alpha-dihydroxy-5beta-cholest-24-enoyl-CoA + 3 H2O + 2 NADP+  (peroxisome)
   Genes: HSD17B4

103. Peroxisomal Thiolase 2, EC 2.7.7.4
   7 3alpha,7alpha-dihydroxy-5beta-cholest-24-enoyl-CoA + 3 CO2 + 8 CoA + 2 H2O → 8 propanoyl-CoA + 7 Chenodeoxyglycocholoyl Coenzyme A  (peroxisome)
   Genes: SCP2
   Evidence: PMID 1703300

104. Bile Acid Coenzyme A: Amino Acid N-Acyltransferase, EC 2.3.1.65
   glycine + Chenodeoxyglycocholoyl Coenzyme A → CoA + glycochenodeoxycholate  (peroxisome)
   Genes: BAAT or BAAT

105. Propanoyl Coenzyme A:Acetyl Coenzyme A C-Acyltransferase Bile Acid Biosynthesis, EC 2.3.1.16
   chenodeoxycholoyl-CoA + 4 H+ + propanoyl-CoA → 25(R)DHCA-CoA + CoA + H2O  (peroxisome)
   Genes: (HADHB and ACAA2) or (ACAA1 and HADHB)
   Evidence: PMID 1121274, 12543708, 3746130, 6378901

106. Alpha-Methylacyl Coenzyme A Racemase (Reductase), EC 5.1.99.4
   25(R)DHCA-CoA + 0.5 O2 → 3alpha,7alpha-dihydroxy-5beta-cholest-24-enoyl-CoA + H2O  (peroxisome)
   Genes: AMACR

107. Propionyl Coenzyme A C2-Trimethyltridecanoyltransferase, EC 2.3.1.154
   25(R)DHCA-CoA + CoA + O2 → chenodeoxycholoyl-CoA + H2O + propanoyl-CoA  (peroxisome)
   Genes: SCP2
   Evidence: PMID 10706581

108. Bile Acid Coenzyme A: Amino Acid N-Acyltransferase, EC 2.3.1.65
   chenodeoxycholoyl-CoA + glycine → CoA + glycochenodeoxycholate  (peroxisome)
   Genes: BAAT or BAAT

Genes: ACOX2, AMACR, BAAT, HSD17B4, CYP27A1, CYP39A1, CYP46A1, CYP7B1, SCP2, HSD3B7, ALDH3A2, ALDH2, ALDH1B1, ALDH9A1, ALDH7A1, HADHB, ACAA2, ACAA1, HSD3B1, HSD3B2, ACOT7, ACOT2, ACOT1, ACOT6, ALDH3A1, SULT2A1, ABCB11, ABCC3, ABCC11, CYP3A4, UGT2A1, UGT2A3, UGT1A3, UGT2B7, UGT2B4